. (ModelSEED/MicrobiomeNotebooks): Phenylalanine metabolism
Organism: Granulicatella adiacens ATCC 49175
3 reactions and 6 genes.
The model file names no subsystems; reactions are grouped by the subsystem or pathway that their identifiers have in BiGG, VMH, KEGG or MetaCyc, so a group may be only a fragment of its pathway.

1. acetaldehyde:NAD+ oxidoreductase (CoA-acetylating) (rxn00171_c0), EC 1.2.1.10
   NAD + CoA + Acetaldehyde ⇌ NADH + Acetyl-CoA + H+  (cytosol)
   Genes: DELAEA_05295 or DELAEA_05295

2. L-Phenylalanine:2-oxoglutarate aminotransferase (rxn00493_c0), EC 2.6.1.1, 2.6.1.5, 2.6.1.57
   2-Oxoglutarate + L-Phenylalanine ⇌ L-Glutamate + Phenylpyruvate  (cytosol)
   Genes: DELAEA_02345 or DELAEA_05510 or DELAEA_07630 or DELAEA_08905 or DELAEA_09130 or DELAEA_02345 or DELAEA_09130

3. rxn00970 (rxn00970_c0)
   NADH + Acetate + 2 H+ + 4-Hydroxybenzoate → 2 H2O + NAD + 4-Coumarate  (cytosol)

Genes: DELAEA_05295, DELAEA_02345, DELAEA_05510, DELAEA_07630, DELAEA_08905, DELAEA_09130